Pathway: Microbial metabolism in diverse environments - Idiomarina piscisalsi
KEGG pathway ipi01120
Organism: Idiomarina piscisalsi (Prokaryotes > Bacteria > other Gammaproteobacteria > Idiomarina)
The steps and any description are KEGG's general ones. This genome's genes are matched to them by orthology.
Class: Pathway map

## Methylcitrate cycle (module M00982, complete in this genome)
1. Oxaloacetate + Propanoyl-CoA <=> 2-Methylcitrate. 2-Methylcitrate + CoA <=> Propanoyl-CoA + Oxaloacetate + H2O (R00931, EC 2.3.3.5). Catalysed by 2-methylcitrate synthase: CEW91_05630.
2. 2-Methylcitrate <=> 2-Methyl-trans-aconitate. 2-Methylcitrate <=> 2-Methyl-trans-aconitate + H2O (R11263, EC 4.2.1.117). Catalysed by 2-methylcitrate dehydratase (2-methyl-trans-aconitate forming): CEW91_05635.
3. 2-Methyl-trans-aconitate <=> (Z)-But-2-ene-1,2,3-tricarboxylate (R11264, EC 5.3.3.-). Catalysed by 2-methylaconitate isomerase: prpF (CEW91_05640).
* Alternative to steps 2-3: 2-Methylcitrate <=> (Z)-But-2-ene-1,2,3-tricarboxylate. 2-Methylcitrate <=> (Z)-But-2-ene-1,2,3-tricarboxylate + H2O (R04424, EC 4.2.1.79). Catalysed by 2-methylcitrate dehydratase: CEW91_06060.
4. (Z)-But-2-ene-1,2,3-tricarboxylate <=> (2S,3R)-3-Hydroxybutane-1,2,3-tricarboxylate. (2S,3R)-3-Hydroxybutane-1,2,3-tricarboxylate <=> (Z)-But-2-ene-1,2,3-tricarboxylate + H2O (R04425, EC 4.2.1.99). Catalysed by aconitate hydratase 2 / 2-methylisocitrate dehydratase: acnB (CEW91_10255); aconitate hydratase A / 2-methylisocitrate dehydratase: acnA (CEW91_05060).
5. (2S,3R)-3-Hydroxybutane-1,2,3-tricarboxylate <=> Succinate. (2S,3R)-3-Hydroxybutane-1,2,3-tricarboxylate <=> Pyruvate + Succinate (R00409, EC 4.1.3.30). Catalysed by isocitrate/methylisocitrate lyase: CEW91_09655; methylisocitrate lyase: CEW91_05625.
6. Succinate <=> Fumarate. Quinone + Succinate <=> Hydroquinone + Fumarate (R02164, EC 1.3.5.1). Catalysed by succinate dehydrogenase flavoprotein subunit: CEW91_05195; succinate dehydrogenase iron-sulfur subunit: sdhB (CEW91_05200); succinate dehydrogenase cytochrome b subunit: sdhC (CEW91_05185); succinate dehydrogenase membrane anchor subunit: sdhD (CEW91_05190).
7. Fumarate <=> (S)-Malate. (S)-Malate <=> Fumarate + H2O (R01082, EC 4.2.1.2). Catalysed by fumarate hydratase, class I: CEW91_04530; fumarate hydratase, class II: aspA (CEW91_08025).
8. (S)-Malate <=> Oxaloacetate. (S)-Malate + NAD+ <=> Oxaloacetate + NADH + H+ (R00342, EC 1.1.1.37). Catalysed by malate dehydrogenase: CEW91_10235.

## Reductive pentose phosphate cycle (Calvin cycle) (module M00165, partly present)
1. CO2 + D-Ribulose 1,5-bisphosphate <=> 3-Phospho-D-glycerate. Reaction R00024. No gene is listed for this step.
2. 3-Phospho-D-glycerate <=> 3-Phospho-D-glyceroyl phosphate. ATP + 3-Phospho-D-glycerate <=> ADP + 3-Phospho-D-glyceroyl phosphate (R01512, EC 2.7.2.3). Catalysed by phosphoglycerate kinase: pgk (CEW91_02155).
3. 3-Phospho-D-glyceroyl phosphate <=> D-Glyceraldehyde 3-phosphate. D-Glyceraldehyde 3-phosphate + Orthophosphate + NAD+ <=> 3-Phospho-D-glyceroyl phosphate + NADH + H+ (R01061, EC 1.2.1.12). Catalysed by glyceraldehyde 3-phosphate dehydrogenase (phosphorylating): gap (CEW91_06465).
4. D-Glyceraldehyde 3-phosphate <=> Glycerone phosphate (R01015, EC 5.3.1.1). Catalysed by triosephosphate isomerase (TIM): CEW91_08235.
5. D-Glyceraldehyde 3-phosphate + Glycerone phosphate <=> D-Fructose 1,6-bisphosphate. D-Fructose 1,6-bisphosphate <=> Glycerone phosphate + D-Glyceraldehyde 3-phosphate (R01068, EC 4.1.2.13). Catalysed by fructose-bisphosphate aldolase, class II: CEW91_02160.
6. D-Fructose 1,6-bisphosphate <=> D-Fructose 6-phosphate. D-Fructose 1,6-bisphosphate + H2O <=> D-Fructose 6-phosphate + Orthophosphate (R00762, EC 3.1.3.11). Catalysed by fructose-1,6-bisphosphatase I: CEW91_01815.
7. D-Fructose 6-phosphate + D-Glyceraldehyde 3-phosphate <=> D-Erythrose 4-phosphate + D-Xylulose 5-phosphate (R01067, EC 2.2.1.1). Catalysed by transketolase: tkt (CEW91_02145).
8. D-Erythrose 4-phosphate + Glycerone phosphate <=> Sedoheptulose 1,7-bisphosphate. Sedoheptulose 1,7-bisphosphate <=> Glycerone phosphate + D-Erythrose 4-phosphate (R01829, EC 4.1.2.13). Catalysed by fructose-bisphosphate aldolase, class II: CEW91_02160.
9. From the product of step 7: D-Erythrose 4-phosphate + D-Fructose 6-phosphate <=> Sedoheptulose 7-phosphate + D-Glyceraldehyde 3-phosphate. Reaction R08575. No gene is listed for this step.
10. From the product of step 8: Sedoheptulose 1,7-bisphosphate <=> Sedoheptulose 7-phosphate. Reaction R01845. No gene is listed for this step.
11. Sedoheptulose 7-phosphate + D-Glyceraldehyde 3-phosphate <=> D-Ribose 5-phosphate + D-Xylulose 5-phosphate (R01641, EC 2.2.1.1). Catalysed by transketolase: tkt.
12. D-Ribose 5-phosphate <=> D-Ribulose 5-phosphate (R01056, EC 5.3.1.6). Catalysed by ribose 5-phosphate isomerase A: CEW91_02635.
13. From the product of step 11: D-Xylulose 5-phosphate <=> D-Ribulose 5-phosphate. D-Ribulose 5-phosphate <=> D-Xylulose 5-phosphate (R01529, EC 5.1.3.1). Catalysed by ribulose-phosphate 3-epimerase: CEW91_01465.
14. D-Ribulose 5-phosphate <=> D-Ribulose 1,5-bisphosphate. ATP + D-Ribulose 5-phosphate <=> ADP + D-Ribulose 1,5-bisphosphate (R01523, EC 2.7.1.19). Catalysed by phosphoribulokinase: CEW91_01515.

## Reductive citrate cycle (Arnon-Buchanan cycle) (module M00173, partly present)
1. Acetyl-CoA <=> Pyruvate. Reaction R01196 or R10866. No gene is listed for this step.
2. Pyruvate <=> Phosphoenolpyruvate. ATP + Pyruvate + H2O <=> AMP + Phosphoenolpyruvate + Orthophosphate (R00199, EC 2.7.9.2). Catalysed by pyruvate, water dikinase: CEW91_06140.
3. Phosphoenolpyruvate <=> Oxaloacetate. Reaction R00345. No gene is listed for this step.
4. Oxaloacetate <=> (S)-Malate. Reaction R00342 (CEW91_10235), as in step 8 of module M00982.
5. (S)-Malate <=> Fumarate. Reaction R01082 (CEW91_04530, aspA), as in step 7 of module M00982.
6. Fumarate <=> Succinate. Reaction R02164 (CEW91_05195, sdhB, sdhC, sdhD), as in step 6 of module M00982.
7. Succinate <=> Succinyl-CoA. ATP + Succinate + CoA <=> ADP + Orthophosphate + Succinyl-CoA (R00405, EC 6.2.1.5). Catalysed by succinyl-CoA synthetase alpha subunit: CEW91_05220; succinyl-CoA synthetase beta subunit: CEW91_05215.
8. Succinyl-CoA <=> 2-Oxoglutarate. Reaction R01197. No gene is listed for this step.
9. 2-Oxoglutarate <=> Isocitrate. Isocitrate + NADP+ <=> 2-Oxoglutarate + CO2 + NADPH + H+ (R00267, EC 1.1.1.42). Catalysed by isocitrate dehydrogenase: CEW91_05595.
10. Isocitrate <=> cis-Aconitate. Isocitrate <=> cis-Aconitate + H2O (R01900, EC 4.2.1.3). Catalysed by aconitate hydratase 2 / 2-methylisocitrate dehydratase: acnB; aconitate hydratase A / 2-methylisocitrate dehydratase: acnA.
11. cis-Aconitate <=> Citrate. Citrate <=> cis-Aconitate + H2O (R01325, EC 4.2.1.3). Catalysed by aconitate hydratase 2 / 2-methylisocitrate dehydratase: acnB; aconitate hydratase A / 2-methylisocitrate dehydratase: acnA.
12. Citrate <=> (3S)-Citryl-CoA. Reaction R01322. No gene is listed for this step.
13. (3S)-Citryl-CoA <=> Oxaloacetate + Acetyl-CoA. Reaction R00354. No gene is listed for this step.

## Pentose phosphate pathway (Pentose phosphate cycle) (module M00004, partly present)
1. beta-D-Glucose 6-phosphate <=> D-Glucono-1,5-lactone 6-phosphate. Reaction R02736 or R10907. No gene is listed for this step.
2. D-Glucono-1,5-lactone 6-phosphate <=> 6-Phospho-D-gluconate. Reaction R02035. No gene is listed for this step.
3. 6-Phospho-D-gluconate <=> D-Ribulose 5-phosphate. Reaction R01528 or R10221. No gene is listed for this step.
4. D-Ribulose 5-phosphate <=> D-Xylulose 5-phosphate. Reaction R01529 (CEW91_01465), as in step 13 of module M00165.
5. From the product of step 3: D-Ribulose 5-phosphate <=> D-Ribose 5-phosphate. Reaction R01056 (CEW91_02635), as in step 12 of module M00165.
6. D-Ribose 5-phosphate + D-Xylulose 5-phosphate <=> Sedoheptulose 7-phosphate + D-Glyceraldehyde 3-phosphate. Reaction R01641 (tkt), as in step 11 of module M00165.
7. Sedoheptulose 7-phosphate + D-Glyceraldehyde 3-phosphate <=> D-Erythrose 4-phosphate + D-Fructose 6-phosphate. Reaction R08575. No gene is listed for this step.
8. D-Erythrose 4-phosphate + D-Xylulose 5-phosphate <=> D-Fructose 6-phosphate + D-Glyceraldehyde 3-phosphate. Reaction R01067 (tkt), as in step 7 of module M00165.
9. D-Fructose 6-phosphate <=> alpha-D-Glucose 6-phosphate. alpha-D-Glucose 6-phosphate <=> D-Fructose 6-phosphate (R13199, EC 5.3.1.9). Catalysed by glucose-6-phosphate isomerase: CEW91_09810.
10. alpha-D-Glucose 6-phosphate <=> beta-D-Glucose 6-phosphate (R02739, EC 5.3.1.9). Catalysed by glucose-6-phosphate isomerase: CEW91_09810.

## Dimethylsulfoniopropionate (DMSP) degradation, demethylation pathway, DMSP => methanethiol (module M00990, partly present)
1. S,S-Dimethyl-beta-propiothetin <=> 3-(Methylthio)propanoate. Reaction R10333. No gene is listed for this step.
2. 3-(Methylthio)propanoate <=> 3-(Methylthio)propanoyl-CoA. ATP + 3-(Methylthio)propanoate + CoA <=> AMP + Diphosphate + 3-(Methylthio)propanoyl-CoA (R10820, EC 6.2.1.44). Catalysed by 3-(methylthio)propionyl---CoA ligase: CEW91_02375.
3. 3-(Methylthio)propanoyl-CoA <=> 3-(Methylthio)acryloyl-CoA. 3-(Methylthio)propanoyl-CoA + Acceptor <=> 3-(Methylthio)acryloyl-CoA + Reduced acceptor (R11130, EC 1.3.99.41). Catalysed by 3-(methylsulfanyl)propanoyl-CoA dehydrogenase: CEW91_03210.
4. 3-(Methylthio)acryloyl-CoA <=> Methanethiol + Acetaldehyde. Reaction R10936. No gene is listed for this step.

## Further reactions
* Acetyl-CoA <=> Malonyl-CoA. ATP + Acetyl-CoA + HCO3- <=> ADP + Orthophosphate + Malonyl-CoA (R00742, EC 6.4.1.2). Catalysed by acetyl-CoA carboxylase, biotin carboxylase subunit: accC (CEW91_01675); acetyl-CoA carboxylase carboxyl transferase subunit alpha: accA (CEW91_04625); acetyl-CoA carboxylase carboxyl transferase subunit beta: CEW91_08475; acetyl-CoA carboxylase biotin carboxyl carrier protein: accB (CEW91_01680).
* 3-Hydroxypropionyl-CoA <=> Propenoyl-CoA. 3-Hydroxypropionyl-CoA <=> Propenoyl-CoA + H2O (R03045, EC 4.2.1.17). Catalysed by 3-hydroxyacyl-CoA dehydrogenase / enoyl-CoA hydratase / 3-hydroxybutyryl-CoA epimerase: CEW91_08340; 3-hydroxyacyl-CoA dehydrogenase / enoyl-CoA hydratase / 3-hydroxybutyryl-CoA epimerase / enoyl-CoA isomerase: CEW91_12225.
* Crotonoyl-CoA <=> (S)-3-Hydroxybutanoyl-CoA. (S)-3-Hydroxybutanoyl-CoA <=> Crotonoyl-CoA + H2O (R03026, EC 4.2.1.17). Catalysed by 3-hydroxyacyl-CoA dehydrogenase / enoyl-CoA hydratase / 3-hydroxybutyryl-CoA epimerase: CEW91_08340; 3-hydroxyacyl-CoA dehydrogenase / enoyl-CoA hydratase / 3-hydroxybutyryl-CoA epimerase / enoyl-CoA isomerase: CEW91_12225.
* (S)-3-Hydroxybutanoyl-CoA <=> Acetoacetyl-CoA. (S)-3-Hydroxybutanoyl-CoA + NAD+ <=> Acetoacetyl-CoA + NADH + H+ (R01975, EC 1.1.1.35). Catalysed by 3-hydroxyacyl-CoA dehydrogenase / enoyl-CoA hydratase / 3-hydroxybutyryl-CoA epimerase: CEW91_08340; 3-hydroxyacyl-CoA dehydrogenase / enoyl-CoA hydratase / 3-hydroxybutyryl-CoA epimerase / enoyl-CoA isomerase: CEW91_12225.
* Acetoacetyl-CoA <=> Acetyl-CoA. 2 Acetyl-CoA <=> CoA + Acetoacetyl-CoA (R00238, EC 2.3.1.16, 2.3.1.9). Catalysed by acetyl-CoA C-acetyltransferase: CEW91_07705; acetyl-CoA acyltransferase: CEW91_08345, CEW91_12230.
* Oxaloacetate + Acetyl-CoA <=> Citrate. Citrate + CoA <=> Acetyl-CoA + H2O + Oxaloacetate (R00351, EC 2.3.3.1, 2.3.3.5). Catalysed by citrate synthase: gltA (CEW91_05180); 2-methylcitrate synthase: CEW91_05630.
* Isocitrate <=> Oxalosuccinate. Isocitrate + NADP+ <=> Oxalosuccinate + NADPH + H+ (R01899, EC 1.1.1.42). Catalysed by isocitrate dehydrogenase: CEW91_05595.
* Oxalosuccinate <=> 2-Oxoglutarate. Oxalosuccinate <=> 2-Oxoglutarate + CO2 (R00268, EC 1.1.1.42). Catalysed by isocitrate dehydrogenase: CEW91_05595.
* 2-Oxoglutarate <=> L-Glutamate. L-Glutamate + NADP+ + H2O <=> 2-Oxoglutarate + Ammonia + NADPH + H+ (R00248, EC 1.4.1.13, 1.4.1.4). Catalysed by glutamate dehydrogenase (NADP+): CEW91_01395; glutamate synthase (NADPH) large chain: CEW91_08780; glutamate synthase (NADPH) small chain: CEW91_08775.
* 5-Oxopentanoate <=> Glutarate. 5-Oxopentanoate + NAD+ + H2O <=> Glutarate + NADH + H+ (R02401, EC 1.2.1.20). Catalysed by succinate-semialdehyde dehydrogenase / glutarate-semialdehyde dehydrogenase: gabD (CEW91_03070).
* Glutaryl-CoA <=> Crotonoyl-CoA. Glutaryl-CoA + Electron-transferring flavoprotein <=> Crotonoyl-CoA + Reduced electron-transferring flavoprotein + CO2 (R02488, EC 1.3.8.6). Catalysed by glutaryl-CoA dehydrogenase: CEW91_11645.
* Glycine <=> L-Serine. 5,10-Methylenetetrahydrofolate + Glycine + H2O <=> Tetrahydrofolate + L-Serine (R00945, EC 2.1.2.1). Catalysed by glycine hydroxymethyltransferase: glyA (CEW91_03755).
* Hydroxypyruvate <=> D-Glycerate. D-Glycerate + NAD+ <=> Hydroxypyruvate + NADH + H+ (R01388, EC 1.1.1.29). Catalysed by glycerate dehydrogenase: CEW91_04895.
* 2-Phospho-D-glycerate <=> Phosphoenolpyruvate. 2-Phospho-D-glycerate <=> Phosphoenolpyruvate + H2O (R00658, EC 4.2.1.11). Catalysed by enolase 1/2/3: CEW91_07290.
* 5-Carboxy-2-pentenoyl-CoA <=> (3S)-3-Hydroxyadipyl-CoA. 5-Carboxy-2-pentenoyl-CoA + H2O <=> (3S)-3-Hydroxyadipyl-CoA (R06942, EC 4.2.1.17). Catalysed by 3-hydroxyacyl-CoA dehydrogenase / enoyl-CoA hydratase / 3-hydroxybutyryl-CoA epimerase: CEW91_08340; 3-hydroxyacyl-CoA dehydrogenase / enoyl-CoA hydratase / 3-hydroxybutyryl-CoA epimerase / enoyl-CoA isomerase: CEW91_12225.
* (3S)-3-Hydroxyadipyl-CoA <=> 3-Oxoadipyl-CoA. (3S)-3-Hydroxyadipyl-CoA + NAD+ <=> 3-Oxoadipyl-CoA + NADH + H+ (R06941, EC 1.1.1.35). Catalysed by 3-hydroxyacyl-CoA dehydrogenase / enoyl-CoA hydratase / 3-hydroxybutyryl-CoA epimerase: CEW91_08340; 3-hydroxyacyl-CoA dehydrogenase / enoyl-CoA hydratase / 3-hydroxybutyryl-CoA epimerase / enoyl-CoA isomerase: CEW91_12225.
* 3-Oxoadipyl-CoA <=> Succinyl-CoA. Succinyl-CoA + Acetyl-CoA <=> CoA + 3-Oxoadipyl-CoA (R00829, EC 2.3.1.16). Catalysed by acetyl-CoA acyltransferase: CEW91_08345, CEW91_12230.
* Acetate <=> Acetyl-CoA. ATP + Acetate + CoA <=> AMP + Diphosphate + Acetyl-CoA (R00235, EC 6.2.1.1). Catalysed by acetyl-CoA synthetase: acs (CEW91_02995).
* 10-Formyltetrahydrofolate <=> 5,10-Methenyltetrahydrofolate. 5,10-Methenyltetrahydrofolate + H2O <=> 10-Formyltetrahydrofolate + H+ (R01655, EC 3.5.4.9). Catalysed by methylenetetrahydrofolate dehydrogenase (NADP+) / methenyltetrahydrofolate cyclohydrolase: CEW91_08435.
* 5,10-Methenyltetrahydrofolate <=> 5,10-Methylenetetrahydrofolate. 5,10-Methylenetetrahydrofolate + NADP+ <=> 5,10-Methenyltetrahydrofolate + NADPH (R01220, EC 1.5.1.5). Catalysed by methylenetetrahydrofolate dehydrogenase (NADP+) / methenyltetrahydrofolate cyclohydrolase: CEW91_08435.
* (2R)-3-Sulfolactate <=> 3-Sulfopyruvate. (2R)-3-Sulfolactate + NAD+ <=> 3-Sulfopyruvate + NADH + H+ (R07136, EC 1.1.1.37). Catalysed by malate dehydrogenase: CEW91_10235.
* L-Aspartate <=> 4-Phospho-L-aspartate. ATP + L-Aspartate <=> ADP + 4-Phospho-L-aspartate (R00480, EC 2.7.2.4). Catalysed by aspartate kinase: CEW91_05565; bifunctional aspartokinase / homoserine dehydrogenase 2: CEW91_00735.
* 4-Phospho-L-aspartate <=> L-Aspartate 4-semialdehyde. L-Aspartate 4-semialdehyde + Orthophosphate + NADP+ <=> 4-Phospho-L-aspartate + NADPH + H+ (R02291, EC 1.2.1.11). Catalysed by aspartate-semialdehyde dehydrogenase: CEW91_08490.
* 3-Oxopropanoate <=> Acetyl-CoA. 3-Oxopropanoate + CoA + NAD+ <=> Acetyl-CoA + CO2 + NADH + H+ (R00705, EC 1.2.1.18, 1.2.1.27). Catalysed by malonate-semialdehyde dehydrogenase (acetylating) / methylmalonate-semialdehyde dehydrogenase: mmsA (CEW91_07695).
* 3-Oxopropanoate <=> Acetyl-CoA. 3-Oxopropanoate + CoA + NADP+ <=> Acetyl-CoA + CO2 + NADPH + H+ (R00706, EC 1.2.1.18). Catalysed by malonate-semialdehyde dehydrogenase (acetylating) / methylmalonate-semialdehyde dehydrogenase: mmsA.
* D-Fructose 6-phosphate <=> D-Fructose 1,6-bisphosphate. ATP + D-Fructose 6-phosphate <=> ADP + D-Fructose 1,6-bisphosphate (R00756, EC 2.7.1.11). Catalysed by 6-phosphofructokinase 1: CEW91_09530.
* Oxaloacetate <=> Phosphoenolpyruvate. ATP + Oxaloacetate <=> ADP + Phosphoenolpyruvate + CO2 (R00341, EC 4.1.1.49). Catalysed by phosphoenolpyruvate carboxykinase (ATP): pckA (CEW91_11200).
* (S)-Malate <=> Pyruvate + CO2. (S)-Malate + NADP+ <=> Pyruvate + CO2 + NADPH + H+ (R00216, EC 1.1.1.40). Catalysed by malate dehydrogenase (oxaloacetate-decarboxylating)(NADP+): CEW91_00745.
* Acetaldehyde <=> Acetate. Acetaldehyde + NAD+ + H2O <=> Acetate + NADH + H+ (R00710, EC 1.2.1.3). Catalysed by aldehyde dehydrogenase (NAD+): CEW91_03065.
* Glycolate <=> Glyoxylate. Glycolate + NAD+ <=> Glyoxylate + NADH + H+ (R00717, EC 1.1.1.29). Catalysed by glycerate dehydrogenase: CEW91_04895.
* Fumarate + Acetoacetate <=> 4-Fumarylacetoacetate. Acetoacetate + Fumarate <=> 4-Fumarylacetoacetate + H2O (R01364, EC 3.7.1.2). Catalysed by fumarylacetoacetate (FAA) hydrolase: CEW91_07060.
* (S)-Malate <=> Glyoxylate. (S)-Malate + CoA <=> Acetyl-CoA + H2O + Glyoxylate (R00472, EC 2.3.3.9). Catalysed by malate synthase: CEW91_09650.
* Pyruvate <=> Phosphoenolpyruvate. ATP + Pyruvate <=> ADP + Phosphoenolpyruvate (R00200, EC 2.7.1.40). Catalysed by pyruvate kinase: pyk (CEW91_06480).
* Pyruvate <=> Acetyl-CoA. Pyruvate + CoA + NAD+ <=> Acetyl-CoA + CO2 + NADH + H+ (R00209, EC 1.2.1.104). Catalysed by pyruvate dehydrogenase E1 component: aceE (CEW91_10305); dihydrolipoyl dehydrogenase: lpdA (CEW91_10295); pyruvate dehydrogenase E2 component (dihydrolipoyllysine-residue acetyltransferase): aceF (CEW91_10300).
* Succinate semialdehyde <=> Succinate. Succinate semialdehyde + NAD+ + H2O <=> Succinate + NADH + H+ (R00713, EC 1.2.1.16). Catalysed by succinate-semialdehyde dehydrogenase / glutarate-semialdehyde dehydrogenase: gabD.
* Succinate semialdehyde <=> Succinate. Succinate semialdehyde + NADP+ + H2O <=> Succinate + NADPH + H+ (R00714, EC 1.2.1.16, 1.2.1.79). Catalysed by succinate-semialdehyde dehydrogenase / glutarate-semialdehyde dehydrogenase: gabD.
* L-Glutamate <=> L-Glutamine. 2 L-Glutamate + NADP+ <=> L-Glutamine + 2-Oxoglutarate + NADPH + H+ (R00114, EC 1.4.1.13). Catalysed by glutamate synthase (NADPH) large chain: CEW91_08780; glutamate synthase (NADPH) small chain: CEW91_08775.
* L-Glutamate <=> 2-Oxoglutarate. L-Glutamate + NAD+ + H2O <=> 2-Oxoglutarate + Ammonia + NADH + H+ (R00243, EC 1.4.1.2). Catalysed by glutamate dehydrogenase: CEW91_06400.
* 2-Oxoglutarate <=> Succinyl-CoA. 2-Oxoglutarate + CoA + NAD+ <=> Succinyl-CoA + CO2 + NADH + H+ (R08549, EC 1.2.1.105). Catalysed by 2-oxoglutarate dehydrogenase E1 component: sucA (CEW91_05205); dihydrolipoyl dehydrogenase: lpdA; 2-oxoglutarate dehydrogenase E2 component (dihydrolipoamide succinyltransferase): CEW91_05210.
* L-Glutamate <=> L-Glutamyl-tRNA(Glu). tRNA(Glu) + L-Glutamate + ATP <=> L-Glutamyl-tRNA(Glu) + Diphosphate + AMP (R05578, EC 6.1.1.17). Catalysed by glutamyl-tRNA synthetase: CEW91_04180.
* L-Glutamyl-tRNA(Glu) <=> (S)-4-Amino-5-oxopentanoate. L-Glutamyl-tRNA(Glu) + NADPH + H+ <=> (S)-4-Amino-5-oxopentanoate + tRNA(Glu) + NADP+ (R04109, EC 1.2.1.70). Catalysed by glutamyl-tRNA reductase: CEW91_07970.
* (S)-4-Amino-5-oxopentanoate <=> 5-Aminolevulinate. 5-Aminolevulinate <=> (S)-4-Amino-5-oxopentanoate (R02272, EC 5.4.3.8). Catalysed by glutamate-1-semialdehyde 2,1-aminomutase: hemL (CEW91_01900), hemL (CEW91_01990).
* 5-Aminolevulinate <=> Porphobilinogen. 2 5-Aminolevulinate <=> Porphobilinogen + 2 H2O (R00036, EC 4.2.1.24). Catalysed by porphobilinogen synthase: CEW91_01255.
* Porphobilinogen <=> Hydroxymethylbilane. 4 Porphobilinogen + H2O <=> Hydroxymethylbilane + 4 Ammonia (R00084, EC 2.5.1.61). Catalysed by hydroxymethylbilane synthase: CEW91_00325.
* Hydroxymethylbilane <=> Uroporphyrinogen III. Hydroxymethylbilane <=> Uroporphyrinogen III + H2O (R03165, EC 4.2.1.75). Catalysed by uroporphyrinogen III methyltransferase / synthase: CEW91_00320.
* Uroporphyrinogen III <=> Precorrin 2. 2 S-Adenosyl-L-methionine + Uroporphyrinogen III <=> 2 S-Adenosyl-L-homocysteine + Precorrin 2 (R03194, EC 2.1.1.107). Catalysed by uroporphyrinogen III methyltransferase / synthase: CEW91_00320.
* Isocitrate <=> Glyoxylate. Isocitrate <=> Succinate + Glyoxylate (R00479, EC 4.1.3.1). Catalysed by isocitrate/methylisocitrate lyase: CEW91_09655.
* Isocitrate <=> 2-Oxoglutarate. Isocitrate + NAD+ <=> 2-Oxoglutarate + CO2 + NADH + H+ (R00709, EC 1.1.1.41). Catalysed by isocitrate dehydrogenase (NAD+): CEW91_07650.
* 3-Phospho-D-glycerate <=> 3-Phosphonooxypyruvate. 3-Phospho-D-glycerate + NAD+ <=> 3-Phosphonooxypyruvate + NADH + H+ (R01513, EC 1.1.1.95). Catalysed by D-3-phosphoglycerate dehydrogenase / 2-oxoglutarate reductase: CEW91_02630.
* D-Ribose 5-phosphate <=> 5-Phospho-alpha-D-ribose 1-diphosphate. ATP + D-Ribose 5-phosphate <=> AMP + 5-Phospho-alpha-D-ribose 1-diphosphate (R01049, EC 2.7.6.1). Catalysed by ribose-phosphate pyrophosphokinase: CEW91_07985.
* Glutaconyl-1-CoA <=> Crotonoyl-CoA. Glutaconyl-1-CoA <=> Crotonoyl-CoA + CO2 (R03028, EC 1.3.8.6, 7.2.4.5). Catalysed by carboxybiotin decarboxylase: CEW91_04390.
* L-Serine <=> O-Acetyl-L-serine. L-Serine + Acetyl-CoA <=> O-Acetyl-L-serine + CoA (R00586, EC 2.3.1.30). Catalysed by serine O-acetyltransferase: cysE (CEW91_12110).
* Hydrogen sulfide + O-Acetyl-L-serine <=> Acetate + L-Cysteine. O-Acetyl-L-serine + Hydrogen sulfide <=> L-Cysteine + Acetate (R00897, EC 2.5.1.47). Catalysed by cysteine synthase: CEW91_02340.
* L-Serine <=> 5,10-Methylenetetrahydromethanopterin. L-Serine + 5,6,7,8-Tetrahydromethanopterin <=> 5,10-Methylenetetrahydromethanopterin + Glycine + H2O (R09099, EC 2.1.2.1). Catalysed by glycine hydroxymethyltransferase: glyA.
* 2-Phospho-D-glycerate <=> 3-Phospho-D-glycerate (R01518, EC 5.4.2.12). Catalysed by 2,3-bisphosphoglycerate-independent phosphoglycerate mutase: CEW91_11405.
* alpha-D-Glucose 6-phosphate <=> beta-D-Fructose 6-phosphate (R02740, EC 5.3.1.9). Catalysed by glucose-6-phosphate isomerase: CEW91_09810.
* Homogentisate <=> 4-Maleylacetoacetate. Homogentisate + Oxygen <=> 4-Maleylacetoacetate (R02519, EC 1.13.11.5). Catalysed by homogentisate 1,2-dioxygenase: CEW91_07065.
* 4-Maleylacetoacetate <=> 4-Fumarylacetoacetate (R03181, EC 5.2.1.2). Catalysed by maleylacetoacetate isomerase: maiA (CEW91_07055).
* 4-Hydroxybenzoate <=> Phenol. 4-Hydroxybenzoate <=> Phenol + CO2 (R01238, EC 4.1.1.61). Catalysed by flavin prenyltransferase: CEW91_01825.
* S-(Hydroxymethyl)glutathione <=> S-Formylglutathione. S-(Hydroxymethyl)glutathione + NAD+ <=> S-Formylglutathione + NADH + H+ (R06983, EC 1.1.1.284). Catalysed by S-(hydroxymethyl)glutathione dehydrogenase / alcohol dehydrogenase: CEW91_04160.
* S-Formylglutathione <=> Formate. S-Formylglutathione + H2O <=> Formate + Glutathione (R00527, EC 3.1.2.12). Catalysed by S-formylglutathione hydrolase: fghA (CEW91_04155).
* L-Aspartate 4-semialdehyde <=> (2S,4S)-4-Hydroxy-2,3,4,5-tetrahydrodipicolinate. L-Aspartate 4-semialdehyde + Pyruvate <=> (2S,4S)-4-Hydroxy-2,3,4,5-tetrahydrodipicolinate + H2O (R10147, EC 4.3.3.7). Catalysed by 4-hydroxy-tetrahydrodipicolinate synthase: CEW91_05470.
* 3-Hydroxypimeloyl-CoA <=> 3-Oxopimeloyl-CoA. 3-Hydroxypimeloyl-CoA + NAD+ <=> 3-Oxopimeloyl-CoA + NADH + H+ (R05305, EC 1.1.1.35). Catalysed by 3-hydroxyacyl-CoA dehydrogenase / enoyl-CoA hydratase / 3-hydroxybutyryl-CoA epimerase: CEW91_08340; 3-hydroxyacyl-CoA dehydrogenase / enoyl-CoA hydratase / 3-hydroxybutyryl-CoA epimerase / enoyl-CoA isomerase: CEW91_12225.
* 3-Oxopimeloyl-CoA <=> Glutaryl-CoA. 3-Oxopimeloyl-CoA + CoA <=> Glutaryl-CoA + Acetyl-CoA (R05586, EC 2.3.1.16). Catalysed by acetyl-CoA acyltransferase: CEW91_08345, CEW91_12230.
* Ammonia <=> L-Glutamine. ATP + L-Glutamate + Ammonia <=> ADP + Orthophosphate + L-Glutamine (R00253, EC 6.3.1.2). Catalysed by glutamine synthetase: glnA (CEW91_00875).
* 3'-Phosphoadenylyl sulfate <=> Adenylyl sulfate. 3'-Phosphoadenylyl sulfate + H2O <=> Adenylyl sulfate + Orthophosphate (R00508, EC 3.1.3.7). Catalysed by 3'(2'), 5'-bisphosphate nucleotidase: cysQ (CEW91_09805), cysQ (CEW91_11065).
* O-Succinyl-L-homoserine + Hydrogen sulfide <=> L-Homocysteine + Succinate (R01288, EC 2.5.1.48). Catalysed by cystathionine gamma-synthase: CEW91_09705.
* Thiosulfate <=> Sulfite. Thiosulfate + Cyanide ion <=> Sulfite + Thiocyanate (R01931, EC 2.8.1.1). Catalysed by thiosulfate sulfurtransferase: CEW91_11225.
* D-Glucose 1-phosphate <=> UDP-glucose. UTP + D-Glucose 1-phosphate <=> Diphosphate + UDP-glucose (R00289, EC 2.7.7.9). Catalysed by UTP--glucose-1-phosphate uridylyltransferase: galU (CEW91_08875).
* UDP-glucose <=> UDP-glucuronate. UDP-glucose + H2O + 2 NAD+ <=> UDP-glucuronate + 2 NADH + 2 H+ (R00286, EC 1.1.1.22). Catalysed by UDPglucose 6-dehydrogenase: CEW91_09840.
* O-Phospho-L-serine <=> L-Serine. O-Phospho-L-serine + H2O <=> L-Serine + Orthophosphate (R00582, EC 3.1.3.3). Catalysed by phosphoserine phosphatase: serB (CEW91_03720).
* Ethanol <=> Acetaldehyde. Ethanol + NADP+ <=> Acetaldehyde + NADPH + H+ (R00746, EC 1.1.1.2). Catalysed by alcohol dehydrogenase (NADP+): CEW91_05560.
* Ethanol <=> Acetaldehyde. Ethanol + NAD+ <=> Acetaldehyde + NADH + H+ (R00754, EC 1.1.1.1). Catalysed by S-(hydroxymethyl)glutathione dehydrogenase / alcohol dehydrogenase: CEW91_04160.
* D-Fructose 1-phosphate <=> Glycerone phosphate. D-Fructose 1-phosphate <=> Glycerone phosphate + D-Glyceraldehyde (R02568, EC 4.1.2.13). Catalysed by fructose-bisphosphate aldolase, class II: CEW91_02160.
* D-Glucose 1-phosphate <=> alpha-D-Glucose 6-phosphate (R00959, EC 5.4.2.2). Catalysed by phosphoglucomutase: CEW91_05415.
* Butanoyl-CoA <=> Crotonoyl-CoA. Butanoyl-CoA + NAD+ <=> Crotonoyl-CoA + NADH + H+ (R01171, EC 1.3.1.44). Catalysed by enoyl-[acyl-carrier protein] reductase / trans-2-enoyl-CoA reductase (NAD+): CEW91_08650.
* Pyridoxamine <=> Pyridoxal. Pyridoxamine + H2O + Oxygen <=> Pyridoxal + Ammonia + Hydrogen peroxide (R01710, EC 1.4.3.5). Catalysed by pyridoxamine 5'-phosphate oxidase: pdxH (CEW91_09520).
* Pyridoxine <=> Pyridoxal. Pyridoxine + Oxygen <=> Pyridoxal + Hydrogen peroxide (R01711, EC 1.4.3.5). Catalysed by pyridoxamine 5'-phosphate oxidase: pdxH.
* L-Threonine <=> Glycine. L-Threonine <=> Glycine + Acetaldehyde (R00751, EC 4.1.2.48). Catalysed by threonine aldolase: CEW91_11480.
* L-Homoserine <=> L-Aspartate 4-semialdehyde. L-Homoserine + NAD+ <=> L-Aspartate 4-semialdehyde + NADH + H+ (R01773, EC 1.1.1.3). Catalysed by bifunctional aspartokinase / homoserine dehydrogenase 2: CEW91_00735.
* L-Homoserine <=> L-Aspartate 4-semialdehyde. L-Homoserine + NADP+ <=> L-Aspartate 4-semialdehyde + NADPH + H+ (R01775, EC 1.1.1.3). Catalysed by bifunctional aspartokinase / homoserine dehydrogenase 2: CEW91_00735.
* L-Homoserine <=> O-Succinyl-L-homoserine. Succinyl-CoA + L-Homoserine <=> CoA + O-Succinyl-L-homoserine (R01777, EC 2.3.1.46). Catalysed by homoserine O-acetyltransferase/O-succinyltransferase: CEW91_02370.
* N-Succinyl-LL-2,6-diaminoheptanedioate <=> LL-2,6-Diaminoheptanedioate. N-Succinyl-LL-2,6-diaminoheptanedioate + H2O <=> Succinate + LL-2,6-Diaminoheptanedioate (R02734, EC 3.5.1.18). Catalysed by succinyl-diaminopimelate desuccinylase: CEW91_05495.
* LL-2,6-Diaminoheptanedioate <=> meso-2,6-Diaminoheptanedioate (R02735, EC 5.1.1.7). Catalysed by diaminopimelate epimerase: CEW91_00335.
* meso-2,6-Diaminoheptanedioate <=> L-Lysine. meso-2,6-Diaminoheptanedioate <=> L-Lysine + CO2 (R00451, EC 4.1.1.20). Catalysed by diaminopimelate decarboxylase: lysA (CEW91_00330).
* 3-Hydroxy-3-(4-methylpent-3-en-1-yl)glutaryl-CoA <=> 7-Methyl-3-oxo-6-octenoyl-CoA. 3-Hydroxy-3-(4-methylpent-3-en-1-yl)glutaryl-CoA <=> 7-Methyl-3-oxo-6-octenoyl-CoA + Acetate (R08090, EC 4.1.3.4). Catalysed by hydroxymethylglutaryl-CoA lyase: CEW91_07735.
* 7-Methyl-3-oxo-6-octenoyl-CoA <=> 5-Methylhex-4-enoyl-CoA + Acetyl-CoA. 7-Methyl-3-oxo-6-octenoyl-CoA + CoA <=> 5-Methylhex-4-enoyl-CoA + Acetyl-CoA (R08091, EC 2.3.1.16). Catalysed by acetyl-CoA acyltransferase: CEW91_08345, CEW91_12230.
* (2E)-5-Methylhexa-2,4-dienoyl-CoA <=> 3-Hydroxy-5-methylhex-4-enoyl-CoA. (2E)-5-Methylhexa-2,4-dienoyl-CoA + H2O <=> 3-Hydroxy-5-methylhex-4-enoyl-CoA (R08093, EC 4.2.1.17). Catalysed by 3-hydroxyacyl-CoA dehydrogenase / enoyl-CoA hydratase / 3-hydroxybutyryl-CoA epimerase: CEW91_08340; 3-hydroxyacyl-CoA dehydrogenase / enoyl-CoA hydratase / 3-hydroxybutyryl-CoA epimerase / enoyl-CoA isomerase: CEW91_12225.
* 3-Hydroxy-5-methylhex-4-enoyl-CoA <=> 5-Methyl-3-oxo-4-hexenoyl-CoA. 3-Hydroxy-5-methylhex-4-enoyl-CoA + NAD+ <=> 5-Methyl-3-oxo-4-hexenoyl-CoA + NADH + H+ (R08094, EC 1.1.1.35). Catalysed by 3-hydroxyacyl-CoA dehydrogenase / enoyl-CoA hydratase / 3-hydroxybutyryl-CoA epimerase: CEW91_08340; 3-hydroxyacyl-CoA dehydrogenase / enoyl-CoA hydratase / 3-hydroxybutyryl-CoA epimerase / enoyl-CoA isomerase: CEW91_12225.
* 5-Methyl-3-oxo-4-hexenoyl-CoA <=> 3-Methylcrotonyl-CoA. 5-Methyl-3-oxo-4-hexenoyl-CoA + CoA <=> 3-Methylcrotonyl-CoA + Acetyl-CoA (R08095, EC 2.3.1.16). Catalysed by acetyl-CoA acyltransferase: CEW91_08345, CEW91_12230.
* O-Phospho-L-serine <=> 3-Phosphonooxypyruvate. O-Phospho-L-serine + 2-Oxoglutarate <=> 3-Phosphonooxypyruvate + L-Glutamate (R04173, EC 2.6.1.52). Catalysed by phosphoserine aminotransferase: CEW91_05925.
* 2,3,4,5-Tetrahydrodipicolinate <=> (2S,4S)-4-Hydroxy-2,3,4,5-tetrahydrodipicolinate. 2,3,4,5-Tetrahydrodipicolinate + NAD+ + H2O <=> (2S,4S)-4-Hydroxy-2,3,4,5-tetrahydrodipicolinate + NADH + H+ (R04198, EC 1.17.1.8). Catalysed by 4-hydroxy-tetrahydrodipicolinate reductase: CEW91_08285.
* 2,3,4,5-Tetrahydrodipicolinate <=> (2S,4S)-4-Hydroxy-2,3,4,5-tetrahydrodipicolinate. 2,3,4,5-Tetrahydrodipicolinate + NADP+ + H2O <=> (2S,4S)-4-Hydroxy-2,3,4,5-tetrahydrodipicolinate + NADPH + H+ (R04199, EC 1.17.1.8). Catalysed by 4-hydroxy-tetrahydrodipicolinate reductase: CEW91_08285.
* 2,3,4,5-Tetrahydrodipicolinate <=> N-Succinyl-2-L-amino-6-oxoheptanedioate. Succinyl-CoA + 2,3,4,5-Tetrahydrodipicolinate + H2O <=> CoA + N-Succinyl-2-L-amino-6-oxoheptanedioate (R04365, EC 2.3.1.117). Catalysed by 2,3,4,5-tetrahydropyridine-2,6-dicarboxylate N-succinyltransferase: dapD (CEW91_07580).
* N-Succinyl-LL-2,6-diaminoheptanedioate <=> N-Succinyl-2-L-amino-6-oxoheptanedioate. N-Succinyl-LL-2,6-diaminoheptanedioate + 2-Oxoglutarate <=> N-Succinyl-2-L-amino-6-oxoheptanedioate + L-Glutamate (R04475, EC 2.6.1.17). Catalysed by acetylornithine/N-succinyldiaminopimelate aminotransferase: CEW91_01490.
* Chloroacetaldehyde <=> Chloroacetic acid. Chloroacetaldehyde + NAD+ + H2O <=> Chloroacetic acid + NADH + H+ (R05286, EC 1.2.1.3). Catalysed by aldehyde dehydrogenase (NAD+): CEW91_03065.
* trans-3-Chloro-2-propene-1-ol <=> trans-3-Chloroallyl aldehyde. trans-3-Chloro-2-propene-1-ol + NAD+ <=> trans-3-Chloroallyl aldehyde + NADH + H+ (R05233, EC 1.1.1.1). Catalysed by S-(hydroxymethyl)glutathione dehydrogenase / alcohol dehydrogenase: CEW91_04160.
* trans-3-Chloroallyl aldehyde <=> trans-3-Chloroacrylic acid. trans-3-Chloroallyl aldehyde + H2O <=> trans-3-Chloroacrylic acid + 2 H+ (R05237, EC 1.2.1.3). Catalysed by aldehyde dehydrogenase (NAD+): CEW91_03065.
* cis-3-Chloro-2-propene-1-ol <=> cis-3-Chloroallyl aldehyde. cis-3-Chloro-2-propene-1-ol + NAD+ <=> cis-3-Chloroallyl aldehyde + NADH + H+ (R05234, EC 1.1.1.1). Catalysed by S-(hydroxymethyl)glutathione dehydrogenase / alcohol dehydrogenase: CEW91_04160.
* cis-3-Chloroallyl aldehyde <=> cis-3-Chloroacrylic acid. cis-3-Chloroallyl aldehyde + H2O <=> cis-3-Chloroacrylic acid + 2 H+ (R05238, EC 1.2.1.3). Catalysed by aldehyde dehydrogenase (NAD+): CEW91_03065.
* Benzoylacetyl-CoA <=> Benzoyl-CoA. Benzoylacetyl-CoA + CoA <=> Benzoyl-CoA + Acetyl-CoA (R05506, EC 2.3.1.16). Catalysed by acetyl-CoA acyltransferase: CEW91_08345, CEW91_12230.
* 1-Hydroxymethylnaphthalene <=> 1-Naphthaldehyde. 1-Hydroxymethylnaphthalene + NAD+ <=> 1-Naphthaldehyde + NADH + H+ (R06917, EC 1.1.1.1). Catalysed by S-(hydroxymethyl)glutathione dehydrogenase / alcohol dehydrogenase: CEW91_04160.
* (2-Naphthyl)methanol <=> 2-Naphthaldehyde. (2-Naphthyl)methanol + NAD+ <=> 2-Naphthaldehyde + NADH + H+ (R06927, EC 1.1.1.1). Catalysed by S-(hydroxymethyl)glutathione dehydrogenase / alcohol dehydrogenase: CEW91_04160.
* 3,24-Dioxocholest-4-en-26-oyl-CoA <=> 3-Oxochol-4-en-24-oyl-CoA. 3,24-Dioxocholest-4-en-26-oyl-CoA + CoA <=> 3-Oxochol-4-en-24-oyl-CoA + Propanoyl-CoA (R13467, EC 2.3.1.16). Catalysed by acetyl-CoA acyltransferase: CEW91_08345, CEW91_12230.
* 3,22-Dioxochol-4-en-24-oyl-CoA <=> 3-Oxopregnene-20-carboxyl-CoA. 3,22-Dioxochol-4-en-24-oyl-CoA + CoA <=> 3-Oxopregnene-20-carboxyl-CoA + Acetyl-CoA (R13471, EC 2.3.1.16). Catalysed by acetyl-CoA acyltransferase: CEW91_08345, CEW91_12230.
* 3-[(3aS,4S,5R,7aS)-5-Hydroxy-7a-methyl-1-oxooctahydro-1H-inden-4-yl]-3-oxopropanoyl-CoA <=> (3aS,4S,5R,7aS)-5-Hydroxy-7a-methyl-1-oxooctahydro-1H-indene-4-carboxyl-CoA + Acetyl-CoA. 3-[(3aS,4S,5R,7aS)-5-Hydroxy-7a-methyl-1-oxooctahydro-1H-inden-4-yl]-3-oxopropanoyl-CoA + CoA <=> (3aS,4S,5R,7aS)-5-Hydroxy-7a-methyl-1-oxooctahydro-1H-indene-4-carboxyl-CoA + Acetyl-CoA (R13479, EC 2.3.1.16). Catalysed by acetyl-CoA acyltransferase: CEW91_08345, CEW91_12230.
* 9-Carboxy-6-methyl-3,7-dioxononanoyl-CoA <=> 7-Carboxy-4-methyl-5-oxoheptanoyl-CoA. 9-Carboxy-6-methyl-3,7-dioxononanoyl-CoA + CoA <=> 7-Carboxy-4-methyl-5-oxoheptanoyl-CoA + Acetyl-CoA (R13483, EC 2.3.1.16). Catalysed by acetyl-CoA acyltransferase: CEW91_08345, CEW91_12230.

## Other genes on the map
* CEW91_07795: (2Fe-2S)-binding protein [K04755]

## Modules complete in this genome
* Methylcitrate cycle (M00982)

## Related pathways
* Glycolysis / Gluconeogenesis; Citrate cycle (TCA cycle); Pentose phosphate pathway; Fructose and mannose metabolism; Ascorbate and aldarate metabolism; Purine metabolism; Glycine, serine and threonine metabolism; Lysine biosynthesis; Lysine degradation; Tyrosine metabolism; Phenylalanine metabolism; Benzoate degradation; Inositol phosphate metabolism; Pyruvate metabolism; Chloroalkane and chloroalkene degradation; Naphthalene degradation; Glyoxylate and dicarboxylate metabolism; Styrene degradation; Methane metabolism; Carbon fixation by Calvin cycle; Other carbon fixation pathways; Vitamin B6 metabolism; Nicotinate and nicotinamide metabolism; Pinene, camphor and geraniol degradation; Nitrogen metabolism; Sulfur metabolism; Caprolactam degradation
